One subsystem of 90245.4 (emmamglass/PATHGENN), a genome-scale metabolic model of Oligella urethralis: 7 reactions and 5 genes.
The model file names no subsystems; reactions are grouped by the subsystem or pathway that their identifiers have in BiGG, VMH, KEGG or MetaCyc, so a group may be only a fragment of its pathway.
The model names genes by KEGG entries, such as deo:CAY53_10930. These are probably homologs, not this organism's own genes.

- UDPglucuronate <=> UDPgalacturonate in the cytosol. UDP glucuronic epimerase (EC 5.1.3.6), encoded by deo:CAY53_10930.
- D-Glucoside + H2O <=> D-Glucose + ROH in the cytosol. D-Glucoside glucohydrolase (EC 3.2.1.21), encoded by mfol:DXT68_14260 or lxy:O159_27230.
- CELB + H2O <=> 2 beta-D-Glucose in the cytosol. Cellobiose Glucohydrolase (EC 3.2.1.21), encoded by mfol:DXT68_14260 or lxy:O159_27230.
- Maltose + H2O <=> 2 ALPHA-D-GLUCOSE in the cytosol. maltose glucohydrolase (EC 3.2.1.20), encoded by pagr:E2H98_01770.
- H2O + Sucrose <=> FRUCTOSE + ALPHA-D-GLUCOSE in the cytosol. R06088 (EC 3.2.1.20, 3.2.1.26, 3.2.1.48), encoded by pagr:E2H98_01770.
- maltose-6-phosphate + H2O <=> ALPHA-D-GLUCOSE + 6-O-phosphonato-alpha-D-glucopyranose in the cytosol. Maltose-6'-phosphate 6-phosphoglucohydrolase (EC 3.2.1.122), encoded by elp:P12B_c3817.
- Trehalose 6-phosphate + H2O <=> ALPHA-D-GLUCOSE + 6-O-phosphonato-alpha-D-glucopyranose in the cytosol. Alpha,Alpha-Trehalose-6-Phosphate Phosphoglucohydrolase (EC 3.2.1.122), encoded by elp:P12B_c3817.

Subsystem: Starch and sucrose metabolism